One subsystem of KBase model GCF_000195735.1, a genome-scale metabolic model of Rickettsia prowazekii str. Madrid E: 4 reactions and 2 genes.
The model file names no subsystems; reactions are grouped by the subsystem or pathway that their identifiers have in BiGG, VMH, KEGG or MetaCyc, so a group may be only a fragment of its pathway.

1. Na+/glutamate symport
   L-Glutamate [extracellular space] + Na+ [extracellular space] <=> L-Glutamate [cytosol] + Na+ [cytosol]
   Genes: RP176

2. ATP phosphohydrolase (polar-amino-acid-importing), EC 3.6.3.21, 7.4.2.1
   H2O [cytosol] + ATP [cytosol] + L-Glutamine [extracellular space] => ADP [cytosol] + Phosphate [cytosol] + L-Glutamine [cytosol] + H+ [cytosol]
   Genes: RP868

3. manganese transport in via proton symport, EC 2.A.55.-.-
   Mn2+ [extracellular space] + H+ [extracellular space] => Mn2+ [cytosol] + H+ [cytosol]

4. D-glucose transport via PEP:Pyr PTS
   D-Glucose [extracellular space] + Phosphoenolpyruvate [cytosol] => Pyruvate [cytosol] + D-glucose-6-phosphate [cytosol]

Genes: RP176, RP868

Subsystem: Transport, Inner Membrane